# Nitrogen metabolism - Mycobacterium tuberculosis Beijing/NITR203
KEGG pathway mtj00910
Organism: Mycobacterium tuberculosis Beijing/NITR203 (Prokaryotes > Bacteria > Actinomycetota > Mycobacterium)
Derived from the reference map by orthology, which does not show that the pathway is active here.
Class: Metabolism > Energy metabolism

[Dissimilatory nitrate reduction, nitrate => ammonia (module M00530, complete in this genome)]
1. Nitrate => Nitrite. Nitrite + Acceptor + H2O <=> Nitrate + Reduced acceptor (R00798, EC 1.7.99.-). Catalysed by nitrate reductase / nitrite oxidoreductase, alpha subunit: narZ (J112_06280), J112_09265; nitrate reductase / nitrite oxidoreductase, beta subunit: narY (J112_06285); nitrate reductase gamma subunit: J112_06295. Alternatively: Nitrate + Hydroquinone <=> Nitrite + Quinone + H2O (R09497, EC 1.7.5.1). Catalysed by nitrate reductase / nitrite oxidoreductase, alpha subunit: narZ, J112_09265; nitrate reductase / nitrite oxidoreductase, beta subunit: narY; nitrate reductase gamma subunit: J112_06295.
2. Nitrite => Ammonia. Ammonia + 3 NAD+ + 2 H2O <=> Nitrite + 3 NADH + 3 H+ (R00787, EC 1.7.1.15). Catalysed by nitrite reductase (NADH) large subunit: J112_01365; nitrite reductase (NADH) small subunit: J112_01370.

[Further reactions]
* Ammonia => L-Glutamine. ATP + L-Glutamate + Ammonia <=> ADP + Orthophosphate + L-Glutamine (R00253, EC 6.3.1.2). Catalysed by glutamine synthetase: J112_10010, J112_15320, J112_11905, J112_11915.
* L-Glutamate <=> Ammonia. L-Glutamate + NAD+ + H2O <=> 2-Oxoglutarate + Ammonia + NADH + H+ (R00243, EC 1.4.1.2). Catalysed by glutamate dehydrogenase: J112_13280.
* L-Glutamate <=> Ammonia. L-Glutamate + NADP+ + H2O <=> 2-Oxoglutarate + Ammonia + NADPH + H+ (R00248, EC 1.4.1.13). Catalysed by glutamate synthase (NADPH) large chain: J112_20745; glutamate synthase (NADPH) small chain: gltD (J112_20740).
* L-Glutamine => L-Glutamate. 2 L-Glutamate + NADP+ <=> L-Glutamine + 2-Oxoglutarate + NADPH + H+ (R00114, EC 1.4.1.13). Catalysed by glutamate synthase (NADPH) large chain: J112_20745; glutamate synthase (NADPH) small chain: gltD.
* CO2 => HCO3-. HCO3- + H+ <=> CO2 + H2O (R10092, EC 4.2.1.1). Catalysed by carbonic anhydrase: J112_19315, J112_06915, J112_17595.
* 2-Nitropropane => Nitrite. Ethylnitronate + Oxygen + Reduced FMN <=> Acetaldehyde + Nitrite + FMN + H2O (R00025, EC 1.13.12.16). Catalysed by nitronate monooxygenase: J112_14890, J112_00120.

[Other genes on the map]
* J112_01405: integral membrane nitrite extrusion protein [K02575]
* J112_01440: integral membrane nitrite extrusion protein [K02575]
* J112_09270: nitrate/nitrite transporter narK2 [K02575]
* J112_12495: nitrite extrusion protein 1 [K02575]

[Modules complete in this genome]
* Dissimilatory nitrate reduction, nitrate => ammonia (M00530)
